SRR9275142.asm1 (Gibbons-Lab/2021_microbiome_course_data): Cofactor and Prosthetic Group Biosynthesis
Organism: an organism or community that the file does not name
103 reactions and 70 genes.
The model file names no subsystems; reactions are grouped by the subsystem or pathway that their identifiers have in BiGG, VMH, KEGG or MetaCyc, so a group may be only a fragment of its pathway.

1. 4-amino-4-deoxychorismate synthase (ADCS), EC 2.6.1.85
   Chorismate + L-Glutamine → 4-amino-4-deoxychorismate + L-Glutamate  (cytosol)
   Genes: k141_18_35 or k141_6_35 or (k141_18_35 and k141_6_35)

2. 4-aminobenzoate synthase (ADCL), EC 4.1.3.38
   4-amino-4-deoxychorismate → 4-Aminobenzoate + H+ + Pyruvate  (cytosol)
   Genes: k141_18_35

3. Dihydropteroate synthase (DHPS2), EC 2.5.1.15
   4-Aminobenzoate + 6-hydroxymethyl-dihydropterin pyrophosphate → Dihydropteroate + Diphosphate  (cytosol)
   Genes: k141_23_38

4. Dihydrofolate synthase (DHFS), EC 6.3.2.12, 6.3.2.17
   ATP + Dihydropteroate + L-Glutamate → ADP + 7,8-Dihydrofolate + H+ + Phosphate  (cytosol)
   Genes: k141_0_64

5. Dihydrofolate reductase (DHFR), EC 1.5.1.3
   7,8-Dihydrofolate + H+ + Nicotinamide adenine dinucleotide phosphate - reduced ⇌ Nicotinamide adenine dinucleotide phosphate + 5,6,7,8-Tetrahydrofolate  (cytosol)
   Genes: k141_23_17 or k141_23_18 or k141_23_38

6. 1-deoxy-D-xylulose 5-phosphate synthase (DXPS), EC 2.2.1.7
   Glyceraldehyde 3-phosphate + H+ + Pyruvate → CO2 + 1-deoxy-D-xylulose 5-phosphate  (cytosol)
   Genes: k141_21_40

7. 1-deoxy-D-xylulose reductoisomerase (DXPRIi), EC 1.1.1.267
   1-deoxy-D-xylulose 5-phosphate + H+ + Nicotinamide adenine dinucleotide phosphate - reduced → 2-C-methyl-D-erythritol 4-phosphate + Nicotinamide adenine dinucleotide phosphate  (cytosol)
   Genes: k141_39_108

8. 2-C-methyl-D-erythritol 4-phosphate cytidylyltransferase (MEPCT), EC 2.7.7.60
   2-C-methyl-D-erythritol 4-phosphate + CTP + H+ → 4-(cytidine 5'-diphospho)-2-C-methyl-D-erythritol + Diphosphate  (cytosol)
   Genes: k141_22_69

9. 4-(cytidine 5'-diphospho)-2-C-methyl-D-erythritol kinase (CDPMEK), EC 2.7.1.148
   4-(cytidine 5'-diphospho)-2-C-methyl-D-erythritol + ATP → 2-phospho-4-(cytidine 5'-diphospho)-2-C-methyl-D-erythritol + ADP + H+  (cytosol)
   Genes: k141_33_41

10. 2-C-methyl-D-erythritol 2,4-cyclodiphosphate synthase (MECDPS), EC 4.6.1.12
   2-phospho-4-(cytidine 5'-diphospho)-2-C-methyl-D-erythritol → 2-C-methyl-D-erythritol 2,4-cyclodiphosphate + CMP  (cytosol)
   Genes: k141_21_173

11. 2C-methyl-D-erythritol 2,4 cyclodiphosphate dehydratase (MECDPDH2)
   2-C-methyl-D-erythritol 2,4-cyclodiphosphate + Nicotinamide adenine dinucleotide - reduced → 1-hydroxy-2-methyl-2-(E)-butenyl 4-diphosphate + H2O + Nicotinamide adenine dinucleotide  (cytosol)
   Genes: k141_39_109

12. 1-hydroxy-2-methyl-2-(E)-butenyl 4-diphosphate reductase (dmpp) (DMPPS), EC 1.17.1.2
   1-hydroxy-2-methyl-2-(E)-butenyl 4-diphosphate + H+ + Nicotinamide adenine dinucleotide - reduced → Dimethylallyl diphosphate + H2O + Nicotinamide adenine dinucleotide  (cytosol)
   Genes: k141_0_72 or k141_21_179

13. Dimethylallyltranstransferase (DMATT), EC 2.5.1.1
   Dimethylallyl diphosphate + Isopentenyl diphosphate → Geranyl diphosphate + Diphosphate  (cytosol)
   Genes: k141_0_137

14. Geranyltranstransferase (GRTT), EC 2.5.1.10
   Geranyl diphosphate + Isopentenyl diphosphate → Farnesyl diphosphate + Diphosphate  (cytosol)
   Genes: k141_0_137 or k141_39_112

15. Octaprenyl pyrophosphate synthase (OCTDPS), EC 2.5.1.90
   Farnesyl diphosphate + 5 Isopentenyl diphosphate → All-trans-Octaprenyl diphosphate + 5 Diphosphate  (cytosol)
   Genes: k141_0_137

16. 1,4-dihydroxy-2-naphthoate octaprenyltransferase (DHNAOT)
   1,4-Dihydroxy-2-naphthoate + All-trans-Octaprenyl diphosphate → 2-Demethylmenaquinone 8 + CO2 + H+ + Diphosphate  (cytosol)
   Genes: k141_23_6

17. S-adenosylmethione:2-demethylmenaquinone methyltransferase (AMMQT8_2)
   2-Demethylmenaquinone 8 + S-Adenosyl-L-methionine → S-Adenosyl-L-homocysteine + H+ + Menaquinone 8  (cytosol)

18. L-aspartate oxidase (ASPO4)
   L-Aspartate + Menaquinone 8 → H+ + Iminoaspartate + Menaquinol 8  (cytosol)
   Genes: k141_0_87

19. Quinolinate synthase (QULNS), EC 2.5.1.72
   Dihydroxyacetone phosphate + Iminoaspartate → 2 H2O + Phosphate + Quinolinate  (cytosol)
   Genes: k141_0_86

20. Nicotinate-nucleotide diphosphorylase (carboxylating) (NNDPR), EC 2.4.2.19
   2 H+ + 5-Phospho-alpha-D-ribose 1-diphosphate + Quinolinate → CO2 + Nicotinate D-ribonucleotide + Diphosphate  (cytosol)
   Genes: k141_0_88

21. 1,4-dihydroxy-2-naphthoate octaprenyltransferase (DHNAOT4), EC 2.5.1.74
   1,4-Dihydroxy-2-naphthoate + H+ + All-trans-Octaprenyl diphosphate → 2-Demethylmenaquinol 8 + CO2 + Diphosphate  (cytosol)
   Genes: k141_23_6

22. Hydroxybenzoate octaprenyltransferase (HBZOPT), EC 2.5.1.39
   4-Hydroxybenzoate + All-trans-Octaprenyl diphosphate → 3-Octaprenyl-4-hydroxybenzoate + Diphosphate  (cytosol)

23. Octaprenyl-hydroxybenzoate decarboxylase (OPHBDC), EC 4.1.1.98
   3-Octaprenyl-4-hydroxybenzoate + H+ → 2-Octaprenylphenol + CO2  (cytosol)

24. 2-Octaprenylphenol hydroxylase (OPHHX)
   2-Octaprenylphenol + 0.5 O2 → 2-Octaprenyl-6-hydroxyphenol  (cytosol)
   Genes: k141_38_98

25. Undecaprenyl diphosphate synthase (UDCPDPS), EC 2.5.1.31
   Farnesyl diphosphate + 8 Isopentenyl diphosphate + H+ → 8 Diphosphate + Undecaprenyl diphosphate  (cytosol)
   Genes: k141_39_112

26. 1-hydroxy-2-methyl-2-(E)-butenyl 4-diphosphate reductase (ipdp) (IPDPS), EC 1.17.1.2
   1-hydroxy-2-methyl-2-(E)-butenyl 4-diphosphate + H+ + Nicotinamide adenine dinucleotide - reduced → H2O + Isopentenyl diphosphate + Nicotinamide adenine dinucleotide  (cytosol)
   Genes: k141_0_72 or k141_21_179

27. Thiazole phosphate synthesis (THZPSN)
   ATP + L-Cysteine + 1-deoxy-D-xylulose 5-phosphate + L-Tyrosine → 4-Hydroxy-benzyl alcohol + 4-Methyl-5-(2-phosphoethyl)-thiazole + L-Alanine + AMP + CO2 + H2O + H+ + Diphosphate  (cytosol)
   Genes: k141_0_89 or k141_21_116 or k141_21_117 or (k141_0_89 and k141_21_116) or (k141_0_89 and k141_21_117) or (k141_21_116 and k141_21_117) or (k141_0_89 and k141_21_116 and k141_21_117)

28. Thiamine-phosphate diphosphorylase (TMPPP), EC 2.5.1.3
   2-Methyl-4-amino-5-hydroxymethylpyrimidine diphosphate + 4-Methyl-5-(2-phosphoethyl)-thiazole + H+ → Diphosphate + Thiamin monophosphate  (cytosol)
   Genes: k141_13_10 or k141_13_12

29. Thiamine-phosphate kinase (TMPK), EC 2.7.4.16
   ATP + Thiamin monophosphate → ADP + Thiamine diphosphate  (cytosol)

30. Thiamin pyrophosphatase (TDP), EC 3.6.1.-, 3.6.1.15
   H2O + Thiamine diphosphate → H+ + Phosphate + Thiamin monophosphate  (cytosol)
   Genes: k141_22_26

31. Alanine transaminase (ALATA_L2)
   L-Alanine + Pyridoxal 5'-phosphate → Pyridoxamine 5'-phosphate + Pyruvate  (cytosol)
   Genes: k141_21_138

32. Hypothetical enyme (HYPOE), EC 3.1.3.74
   H2O + Pyridoxamine 5'-phosphate → Phosphate + Pyridoxamine  (cytosol)

33. Pyridoxamine kinase (PYDAMK), EC 2.7.1.35
   ATP + Pyridoxamine → ADP + H+ + Pyridoxamine 5'-phosphate  (cytosol)
   Genes: k141_17_32

34. Glutamyl-tRNA synthetase (GLUTRS), EC 6.1.1.17, 6.1.1.24
   ATP + L-Glutamate + TRNA (Glu) → AMP + L-Glutamyl-tRNA(Glu) + Diphosphate  (cytosol)
   Genes: k141_38_130

35. Glutamyl-tRNA reductase (GLUTRR), EC 1.2.1.70
   L-Glutamyl-tRNA(Glu) + H+ + Nicotinamide adenine dinucleotide phosphate - reduced → L-Glutamate 1-semialdehyde + Nicotinamide adenine dinucleotide phosphate + TRNA (Glu)  (cytosol)

36. Glutamate-1-semialdehyde aminotransferase (G1SAT), EC 5.4.3.8
   L-Glutamate 1-semialdehyde ⇌ 5-Amino-4-oxopentanoate  (cytosol)
   Genes: k141_18_3

37. Porphobilinogen synthase (PPBNGS), EC 4.2.1.24
   2 5-Amino-4-oxopentanoate → 2 H2O + H+ + Porphobilinogen  (cytosol)

38. Pyridoxal 5-phosphate synthase (PYDXS), EC 4.3.3.6
   Glyceraldehyde 3-phosphate + L-Glutamine + D-Ribulose 5-phosphate ⇌ L-Glutamate + 3 H2O + H+ + Phosphate + Pyridoxal 5'-phosphate  (cytosol)
   Genes: k141_21_27 or (k141_21_27 and k141_21_28)

39. D-alanine transaminase (ALATA_D2)
   D-Alanine + Pyridoxal 5'-phosphate → Pyridoxamine 5'-phosphate + Pyruvate  (cytosol)
   Genes: k141_21_138

40. 4-amino-2-methyl-5-phosphomethylpyrimidine synthetase (AMPMS2)
   5-amino-1-(5-phospho-D-ribosyl)imidazole + H2O + Nicotinamide adenine dinucleotide → 4-Amino-2-methyl-5-phosphomethylpyrimidine + 2 Formate + 3 H+ + Nicotinamide adenine dinucleotide - reduced  (cytosol)
   Genes: k141_13_12

41. Phosphomethylpyrimidine kinase (PMPK), EC 2.7.4.7
   4-Amino-2-methyl-5-phosphomethylpyrimidine + ATP → 2-Methyl-4-amino-5-hydroxymethylpyrimidine diphosphate + ADP  (cytosol)
   Genes: k141_13_10 or k141_17_32

42. 5-amino-6-(5-phosphoribosylamino)uracil reductase (APRAUR), EC 1.1.1.193
   5-Amino-6-(5'-phosphoribosylamino)uracil + H+ + Nicotinamide adenine dinucleotide phosphate - reduced → 5-Amino-6-(5'-phosphoribitylamino)uracil + Nicotinamide adenine dinucleotide phosphate  (cytosol)
   Genes: k141_33_10

43. Pyrimidine phosphatase (PMDPHT), EC 3.1.3.-, 3.1.3.104
   5-Amino-6-(5'-phosphoribitylamino)uracil + H2O → 4-(1-D-Ribitylamino)-5-aminouracil + Phosphate  (cytosol)

44. Riboflavin synthase (RBFSa), EC 2.5.1.78, 2.5.1.9
   4-(1-D-Ribitylamino)-5-aminouracil + 3,4-dihydroxy-2-butanone 4-phosphate → 6,7-Dimethyl-8-(1-D-ribityl)lumazine + 2 H2O + Phosphate  (cytosol)

45. Riboflavin synthase (RBFSb), EC 2.5.1.9
   2 6,7-Dimethyl-8-(1-D-ribityl)lumazine → 4-(1-D-Ribitylamino)-5-aminouracil + Riboflavin C17H20N4O6  (cytosol)

46. Riboflavin kinase (RBFK), EC 2.7.1.26
   ATP + Riboflavin C17H20N4O6 → ADP + FMN C17H19N4O9P + H+  (cytosol)
   Genes: k141_34_93

47. FMN adenylyltransferase (FMNAT), EC 2.7.7.2
   ATP + FMN C17H19N4O9P + H+ → Flavin adenine dinucleotide oxidized + Diphosphate  (cytosol)
   Genes: k141_34_93

48. FMN reductase (FMNRx2), EC 1.5.1.-, 1.5.1.38, 1.5.1.39
   FMN C17H19N4O9P + H+ + Nicotinamide adenine dinucleotide phosphate - reduced → Reduced FMN + Nicotinamide adenine dinucleotide phosphate  (cytosol)

49. L-aspartate oxidase (ASPO3)
   L-Aspartate + Ubiquinone-8 → H+ + Iminoaspartate + Ubiquinol-8  (cytosol)
   Genes: k141_0_87

50. L-aspartate oxidase (ASPO5), EC 1.5.99
   L-Aspartate + Fumarate → H+ + Iminoaspartate + Succinate  (cytosol)
   Genes: k141_0_87

51. L-aspartate oxidase (ASPO6), EC 1.4.3.16
   L-Aspartate + O2 → Hydrogen peroxide + H+ + Iminoaspartate  (cytosol)
   Genes: k141_0_87

52. 3,4-Dihydroxy-2-butanone-4-phosphate synthase (DB4PS), EC 4.1.99.12
   D-Ribulose 5-phosphate → 3,4-dihydroxy-2-butanone 4-phosphate + Formate  (cytosol)

53. 1-Deoxy-D-xylulose kinase (DXYLK), EC 2.7.1
   ATP + 1-deoxy-D-xylulose → ADP + 1-deoxy-D-xylulose 5-phosphate + H+  (cytosol)
   Genes: k141_43_95

54. Erythrose 4-phosphate dehydrogenase (E4PD), EC 1.2.1.72
   D-Erythrose 4-phosphate + H2O + Nicotinamide adenine dinucleotide ⇌ 4-Phospho-D-erythronate + 2 H+ + Nicotinamide adenine dinucleotide - reduced  (cytosol)
   Genes: k141_0_74

55. Erythronate 4-phosphate (4per) dehydrogenase (PERD), EC 1.1.1.290
   4-Phospho-D-erythronate + Nicotinamide adenine dinucleotide ⇌ H+ + Nicotinamide adenine dinucleotide - reduced + 2-Oxo-3-hydroxy-4-phosphobutanoate  (cytosol)
   Genes: k141_0_22

56. R01195 (FPRA)
   Reduced ferredoxin + H+ + Nicotinamide adenine dinucleotide phosphate → Oxidized ferredoxin + Nicotinamide adenine dinucleotide phosphate - reduced  (cytosol)
   Genes: k141_38_206

57. GDP diphosphokinase (GDPDPK), EC 2.7.6.5
   ATP + GDP → AMP + H+ + Guanosine 3',5'-bis(diphosphate)  (cytosol)
   Genes: k141_0_117 or k141_0_150

58. Guanosine-3',5'-bis(diphosphate) 3'-diphosphatase (PPGPPDP), EC 3.1.7.2
   H2O + Guanosine 3',5'-bis(diphosphate) → GDP + Diphosphate  (cytosol)
   Genes: k141_0_117 or k141_0_150

59. Glutathione oxidoreductase (GTHOr), EC 1.8.1.7
   Oxidized glutathione + H+ + Nicotinamide adenine dinucleotide phosphate - reduced ⇌ 2 Reduced glutathione + Nicotinamide adenine dinucleotide phosphate  (cytosol)
   Genes: k141_34_100

60. Glutathione hydralase (periplasmic) (GTHRDHpp), EC 3.4.19.13
   Reduced glutathione + H2O → Cys Gly + L-Glutamate  (periplasm)

61. GTP cyclohydrolase I (GTPCI), EC 3.5.4.16
   GTP + H2O → 2-Amino-4-hydroxy-6-(erythro-1,2,3-trihydroxypropyl)dihydropteridine triphosphate + Formate + H+  (cytosol)
   Genes: k141_23_37

62. Dihydroneopterin triphosphate pyrophosphatase (DNTPPA), EC 3.6.1.67
   2-Amino-4-hydroxy-6-(erythro-1,2,3-trihydroxypropyl)dihydropteridine triphosphate + H2O → Dihydroneopterin monophosphate + H+ + Diphosphate  (cytosol)
   Genes: k141_18_52 or k141_21_18 or k141_22_158 or k141_33_16

63. Dihydroneopterin monophosphate dephosphorylase (DNMPPA), EC 3.6.1.-
   Dihydroneopterin monophosphate + H2O → Dihydroneopterin + Phosphate  (cytosol)
   Genes: k141_21_18 or k141_22_158 or k141_33_16

64. Dihydroneopterin aldolase reversible (DHNPA2r), EC 4.1.2.25
   Dihydroneopterin ⇌ 6-hydroxymethyl dihydropterin + Glycolaldehyde  (cytosol)
   Genes: k141_23_39

65. 6-hydroxymethyl-dihydropterin pyrophosphokinase (HPPK2), EC 2.7.6.3
   6-hydroxymethyl dihydropterin + ATP → 6-hydroxymethyl-dihydropterin pyrophosphate + AMP + H+  (cytosol)
   Genes: k141_23_38

66. GTP diphosphokinase (GTPDPK), EC 2.7.6.5
   ATP + GTP → AMP + Guanosine 3'-diphosphate 5'-triphosphate + H+  (cytosol)
   Genes: k141_0_117 or k141_0_150

67. Guanosine 3'-diphosphate 5'-triphosphate 3'-diphosphatase (GDPTPDP), EC 3.1.7.2
   Guanosine 3'-diphosphate 5'-triphosphate + H2O → GTP + Diphosphate  (cytosol)
   Genes: k141_0_150

68. Guanosine-5'-triphosphate,3'-diphosphate diphosphatase (GTPDPDP), EC 3.6.1.11, 3.6.1.40
   Guanosine 3'-diphosphate 5'-triphosphate + H2O → H+ + Phosphate + Guanosine 3',5'-bis(diphosphate)  (cytosol)
   Genes: k141_21_151 or k141_43_62

69. Hydroxyethylthiazole kinase (HETZK), EC 2.7.1.50
   4-Methyl-5-(2-hydroxyethyl)-thiazole + ATP → 4-Methyl-5-(2-phosphoethyl)-thiazole + ADP + H+  (cytosol)
   Genes: k141_13_13

70. Hydroxymethylpyrimidine kinase (ATP) (HMPK1), EC 2.7.1.49
   4-Amino-5-hydroxymethyl-2-methylpyrimidine + ATP → 4-Amino-2-methyl-5-phosphomethylpyrimidine + ADP + H+  (cytosol)
   Genes: k141_13_10

71. Isochorismate synthase (ICHORS), EC 5.4.4.2
   Chorismate ⇌ Isochorismate  (cytosol)

72. Lipoyl-adenylate protein ligase (LIPAMPL)
   Lipoyl-AMP → AMP + Lipoate (protein bound)  (cytosol)
   Genes: k141_10_22

73. L threonine kinase (LTHRK), EC 2.7.1.177
   ATP + L-Threonine → ADP + H+ + L-Threonine O-3-phosphate  (cytosol)
   Genes: k141_18_36 or k141_43_11

74. NAD diphosphatase (NADDP), EC 3.6.1.22, 3.6.1.9
   H2O + Nicotinamide adenine dinucleotide → AMP + 2 H+ + NMN  (cytosol)
   Genes: k141_10_17 or k141_39_66

75. Nicotinamide-nucleotide adenylyltransferase (NMNAT), EC 2.7.7.1, 2.7.7.18
   ATP + H+ + NMN → Nicotinamide adenine dinucleotide + Diphosphate  (cytosol)
   Genes: k141_21_141

76. NAD kinase (NADK), EC 2.7.1.23
   ATP + Nicotinamide adenine dinucleotide → ADP + H+ + Nicotinamide adenine dinucleotide phosphate  (cytosol)
   Genes: k141_21_129

77. NAD nucleosidase (NADN), EC 3.2.2.5, 3.2.2.6, 3.5.1.-
   H2O + Nicotinamide adenine dinucleotide → ADPribose + H+ + Nicotinamide  (cytosol)

78. NAD synthase (nh3) (NADS1), EC 6.3.1.5, 6.3.5.1
   ATP + Deamino-NAD+ + Ammonium → AMP + H+ + Nicotinamide adenine dinucleotide + Diphosphate  (cytosol)
   Genes: k141_17_12

79. Nicotinic acid mononucleotide pyrophosphorylase (NAMNPP), EC 6.3.4.21
   ATP + H2O + Nicotinate + 5-Phospho-alpha-D-ribose 1-diphosphate → ADP + Nicotinate D-ribonucleotide + Phosphate + Diphosphate  (cytosol)
   Genes: k141_22_29

80. PDBL_3
   Dihydroxyacetone phosphate + L-Glutamine + D-Ribulose 5-phosphate → L-Glutamate + 3 H2O + H+ + Phosphate + Pyridoxal 5'-phosphate  (cytosol)
   Genes: k141_21_27 and k141_21_28

81. PDBL_4
   Dihydroxyacetone phosphate + L-Glutamine + Alpha-D-Ribose 5-phosphate → L-Glutamate + 3 H2O + H+ + Phosphate + Pyridoxal 5'-phosphate  (cytosol)
   Genes: k141_21_27 and k141_21_28

82. Phosphopantothenoylcysteine decarboxylase (PPCDC), EC 4.1.1.36
   N-((R)-4-Phosphopantothenoyl)-L-cysteine + H+ → CO2 + Pantetheine 4'-phosphate  (cytosol)

83. Pantetheine-phosphate adenylyltransferase (PTPATi), EC 2.7.7.3
   ATP + H+ + Pantetheine 4'-phosphate → Dephospho-CoA + Diphosphate  (cytosol)
   Genes: k141_22_34

84. Dephospho-CoA kinase (DPCOAK), EC 2.7.1.24
   ATP + Dephospho-CoA → ADP + Coenzyme A + H+  (cytosol)
   Genes: k141_21_180

85. Pyridoxine kinase (PYDXNK), EC 2.7.1.35
   ATP + Pyridoxine → ADP + H+ + Pyridoxine 5'-phosphate  (cytosol)
   Genes: k141_17_32

86. Pyridoxine 5'-phosphate oxidase (anaerboic (PDX5PO2)
   Nicotinamide adenine dinucleotide + Pyridoxine 5'-phosphate → H+ + Nicotinamide adenine dinucleotide - reduced + Pyridoxal 5'-phosphate  (cytosol)

87. O-succinylbenzoate-CoA synthase (SUCBZS), EC 4.2.1.113
   2-Succinyl-6-hydroxy-2,4-cyclohexadiene-1-carboxylate → H2O + O-Succinylbenzoate  (cytosol)

88. O-succinylbenzoate-CoA ligase (SUCBZL), EC 6.2.1.26
   ATP + Coenzyme A + O-Succinylbenzoate → AMP + Diphosphate + O-Succinylbenzoyl-CoA  (cytosol)
   Genes: k141_38_32

89. Naphthoate synthase (NPHS), EC 4.1.3.36
   O-Succinylbenzoyl-CoA → Coenzyme A + 1,4-Dihydroxy-2-naphthoate  (cytosol)

90. Tyrosine lyase (TYRL), EC 4.1.99.19
   S-Adenosyl-L-methionine + Nicotinamide adenine dinucleotide phosphate - reduced + L-Tyrosine → P-Cresol + 5'-Deoxyadenosine + Dehydroglycine + H+ + L-Methionine + Nicotinamide adenine dinucleotide phosphate  (cytosol)
   Genes: k141_21_116

91. 5'-deoxyadenosine nuclosidase (5DOAN)
   5'-Deoxyadenosine + H2O → 5'-deoxyribose + Adenine  (cytosol)
   Genes: k141_22_63

92. Uroporphyrinogen-III synthase (UPP3S), EC 4.2.1.75
   Hydroxymethylbilane → H2O + Uroporphyrinogen III  (cytosol)

93. Uroporphyrinogen decarboxylase (uroporphyrinogen III) (UPPDC1), EC 4.1.1.37
   4 H+ + Uroporphyrinogen III → 4 CO2 + Coproporphyrinogen III  (cytosol)

94. Coproporphyrinogen oxidase (O2 required) (CPPPGO), EC 1.3.3.3
   Coproporphyrinogen III + 2 H+ + O2 → 2 CO2 + 2 H2O + Protoporphyrinogen IX  (cytosol)
   Genes: k141_38_21

95. Protoporphyrinogen oxidase (aerobic) (PPPGO), EC 1.3.3.4
   1.5 O2 + Protoporphyrinogen IX → 3 H2O + Protoporphyrin  (cytosol)

96. Ferrochelatase (FCLT), EC 4.99.1.1
   Fe2+ + Protoporphyrin → 2 H+ + Protoheme  (cytosol)

97. Oxygen Independent coproporphyrinogen-III oxidase (CPPPGO2), EC 1.3.98.3, 1.3.99.22
   2 S-Adenosyl-L-methionine + Coproporphyrinogen III → 2 CO2 + 2 5'-Deoxyadenosine + 2 L-Methionine + Protoporphyrinogen IX  (cytosol)
   Genes: k141_38_21

98. 3-methyl-2-oxobutanoate hydroxymethyltransferase (MOHMT), EC 2.1.2.11
   3-Methyl-2-oxobutanoate + H2O + 5,10-Methylenetetrahydrofolate → 2-Dehydropantoate + 5,6,7,8-Tetrahydrofolate  (cytosol)

99. 2-dehydropantoate 2-reductase (DPR), EC 1.1.1.169
   2-Dehydropantoate + H+ + Nicotinamide adenine dinucleotide phosphate - reduced → Nicotinamide adenine dinucleotide phosphate + (R)-Pantoate  (cytosol)
   Genes: k141_38_187 or k141_38_188

100. Pantothenate synthase (PANTS), EC 6.3.2.1
   Beta-Alanine + ATP + (R)-Pantoate → AMP + H+ + (R)-Pantothenate + Diphosphate  (cytosol)
   Genes: k141_36_77

101. Pantothenate kinase (PNTK), EC 2.7.1.33
   ATP + (R)-Pantothenate → D-4'-Phosphopantothenate + ADP + H+  (cytosol)
   Genes: k141_21_9

102. 4-Hydroxy-L-threonine kinase (4HTHRK), EC 2.7.1
   4-Hydroxy-L-threonine + ATP → ADP + H+ + O-Phospho-4-hydroxy-L-threonine  (cytosol)

103. 4-Hydroxy-L-threonine synthase (4HTHRS), EC 4.2.3.1
   H2O + O-Phospho-4-hydroxy-L-threonine → 4-Hydroxy-L-threonine + Phosphate  (cytosol)
   Genes: k141_21_137